Bile acid metabolism in Escherichia coli p0305293 6
Subsystem of AGORA2 Escherichia coli p0305293 6, a genome-scale metabolic model of Escherichia coli p0305293 6, version 2.01. It holds 3 reactions.

reaction | equation | compartment | EC | gene rule | PMID
7-alpha-hydroxysteroid dehydrogenase | Cholate + NAD+ ⇌ 3alpha,12alpha-Dihydroxy-7-oxo-5beta-cholanate + H+ + NADH | cytosol | - | - | -
7-alpha hydroxysteroid dehydrogenase, NAD+ dependent, cholate specific, periplasmatic | Cholate [periplasm] + NAD+ [cytosol] ⇌ 3alpha,12alpha-Dihydroxy-7-oxo-5beta-cholanate [periplasm] + H+ [cytosol] + NADH [cytosol] | several | - | - | -
7-alpha hydroxysteroid dehydrogenase, NAD+ dependent, chenodeoxycholate specific, periplasmatic | chenodeoxycholate [periplasm] + NAD+ [cytosol] ⇌ 7-Dehydrochenodeoxycholate [periplasm] + H+ [cytosol] + NADH [cytosol] | several | - | - | -